AGORA2 Helicobacter pylori GAMchJs124i: Valine, leucine, and isoleucine metabolism
Organism: Helicobacter pylori GAMchJs124i
13 reactions and 7 genes.
Reactions are grouped by the subsystem they have in other AGORA2 strains.

reaction | equation | compartment | EC | gene rule | PMID
2AHBUTI: (S)-2-Aceto-2-hydroxybutanoate isomerase | (S)-2-Aceto-2-hydroxybutanoate ⇌ (R)-3-Hydroxy-3-methyl-2-oxopentanoate | cytoplasm | 1.1.1.86, 5.4.99.3 | HMPREF1434_RS09270 or WP_002208199.1 or WP_002208199.1 or HMPREF1434_RS09270 | -
23DHMPO: (R)-2,3-Dihydroxy-3-methylpentanoate:NADP+ oxidoreductase | (R)-2,3-Dihydroxy-3-methylpentanoate + NADP+ ⇌ (R)-3-Hydroxy-3-methyl-2-oxopentanoate + H+ + NADPH | cytoplasm | 1.1.1.86 | WP_002208199.1 or HMPREF1434_RS09270 or WP_002208199.1 or HMPREF1434_RS09270 | -
ILETA: Isoleucine Transaminase | 2-Oxoglutarate + L-isoleucine ⇌ 3-methyl-2-oxopentanoate + L-glutamate | cytoplasm | 2.6.1.42 | 1159062.3.546_18.peg | -
OIVD3: 2-oxoisovalerate dehydrogenase (acylating; 3-methyl-2-oxopentanoate) | 3-methyl-2-oxopentanoate + CoA + NAD+ → 2-methylbutanoyl-CoA(4-) + CO2 + NADH | cytoplasm | 1.2.1.25 | - | -
LEUTA: Leucine Transaminase | 2-Oxoglutarate + L-leucine ⇌ 4-methyl-2-oxopentanoate + L-glutamate | cytoplasm | 2.6.1.42, 2.6.1.6, 2.6.1.67 | 1159062.3.546_18.peg | -
OIVD1r: 2-oxoisovalerate dehydrogenase (acylating; 4-methyl-2-oxopentaoate) | 4-methyl-2-oxopentanoate + CoA + NAD+ ⇌ CO2 + Isovaleryl-CoA + NADH | cytoplasm | 1.2.1.25 | - | -
VALTA: Valine Transaminase | 2-Oxoglutarate + L-valine ⇌ 3-methyl-2-oxobutanoate + L-glutamate | cytoplasm | 2.6.1.42, 2.6.1.6 | 1159062.3.546_18.peg | -
KARA1: ketol-acid reductoisomerase (2,3-dihydroxy-3-methylbutanoate) | (R)-2,3-Dihydroxy-3-methylbutanoate + NADP+ ⇌ (S)-2-Acetolactate + H+ + NADPH | cytoplasm | 1.1.1.86 | 1159062.3.871.peg | -
ALACI: (S)-2-Acetolactate isomerase | (S)-2-Acetolactate ⇌ 2-Oxo-3-hydroxyisovalerate | cytoplasm | 5.4.99.3, 1.1.1.86 | 1159062.3.871.peg | -
KARA3: ketol-acid reductoisomerase (2,3-dihydroxy-3-methylbutanoate) | (R)-2,3-Dihydroxy-3-methylbutanoate + NADP+ ⇌ 2-Oxo-3-hydroxyisovalerate + H+ + NADPH | cytoplasm | 1.1.1.86 | 1159062.3.871.peg | -
KARA2: ketol-acid reductoisomerase (2-Acetolactate) | (S)-2-Aceto-2-hydroxybutanoate + H+ + NADPH ⇌ (R)-2,3-Dihydroxy-3-methylpentanoate + NADP+ | cytoplasm | 1.1.1.86 | 1159062.3.871.peg | -
MACCOAT: 2-Methylacetyl-CoA thiolase | 2-methylacetoacetyl-CoA(4-) + CoA → Acetyl-CoA + Propanoyl-CoA | cytoplasm | 2.3.1.16 | HMPREF1434_RS04775 | -
OCOAT1r: 3-oxoacid CoA-transferase (Succinyl-CoA: acetoacetate) | Acetoacetate + Succinyl-CoA ⇌ Acetoacetyl-CoA + Succinate | cytoplasm | 2.8.3.5 | HMPREF1434_RS04765 or HMPREF1434_RS04770 | -

Genes: WP_002208199.1, HMPREF1434_RS09270, 1159062.3.871.peg, 1159062.3.546_18.peg, HMPREF1434_RS04775, HMPREF1434_RS04765, HMPREF1434_RS04770